90245.4 (emmamglass/Bacterial_Pathogens_GENRE_Database): Nitrogen metabolism
Organism: Oligella urethralis
10 reactions and 18 genes.
The model file names no subsystems; reactions are grouped by the subsystem or pathway that their identifiers have in BiGG, VMH, KEGG or MetaCyc, so a group may be only a fragment of its pathway.
Gene identifiers with a prefix, such as our:CEQ07_02095, appear to be sequence matches in KEGG and can belong to other species.

1. ethylnitronate:oxygen 2-oxidoreductase (nitrite-forming), EC 1.13.12.16
   Ethylnitronate + FMNH2 + O2 + H+ <-> FMN + Acetaldehyde + Nitrite + H2O  (cytosol)
   Genes: our:CEQ07_02095 or our:CEQ07_11255 or our:CEQ07_06415

2. ammonium-hydroxide:NADP+ oxidoreductase, EC 1.7.1.4
   3 NADH + 4 H+ + Nitrite -> NH4OH + H2O + 3 NAD  (cytosol)
   Genes: aprs:BI364_15200

3. ammonia:ferricytochrome-c oxidoreductase, EC 1.7.2.2
   2 H2O + NH3 + 6 Cytochrome c3+ <-> 7 H+ + Nitrite + 6 Cytochrome c2+  (cytosol)
   Genes: pfq:QQ39_17445 or cvo:CVOL_0997 or dak:DaAHT2_0048

4. Nitrite Reductase (No-Forming), EC 1.7.2.1
   H+ + Nitrite + Cytochrome c2+ <-> NO + H2O + Cytochrome c3+  (cytosol)
   Genes: our:CEQ07_04645 or put:PT7_3282

5. Nitric-Oxide:Oxidized Azurin Oxidoreductase, EC 1.7.2.1
   Oxidized azurin + H2O + NO <-> Reduced azurin + H+ + Nitrite  (cytosol)
   Genes: our:CEQ07_04645 or put:PT7_3282

6. Nitrous-Oxide:Ferricytochrome-C Oxidoreductase, EC 1.7.2.5
   2 NO + AH2 <-> Nitrous oxide + H2O + A  (cytosol)
   Genes: our:CEQ07_05975 or tbn:TBH_C2146 or vim:GWK91_05740

7. Nitrogen:Ferricytochrome-C Oxidoreductase (N2O-Forming), EC 1.7.2.4
   H2O + N2 + A <-> Nitrous oxide + AH2  (cytosol)

8. reduced ferredoxin:dinitrogen oxidoreductase (ATP-hydrolysing), EC 1.18.6.1
   N2 + 16 H2O + 16 ATP + 8 Reducedferredoxin <-> H2 + 16 ADP + 16 Phosphate + 2 NH3 + 6 H+ + 8 Oxidizedferredoxin  (cytosol)
   Genes: rva:Rvan_3589 or fva:FV113G1_32030

9. ATP:carbamate phosphotransferase, EC 2.7.2.2
   Carbamate + ATP <-> ADP + Carbamoylphosphate  (cytosol)
   Genes: our:CEQ07_03245 or haxi:HAALTHF_04080n or our:CEQ07_03240

10. Nitrile aminohydrolase, EC 3.5.5.1, 3.5.5.2, 3.5.5.5
   R-CN + 2 H2O <-> NH3 + Carboxylic acid  (cytosol)
   Genes: ais:BUW96_04600

Genes: our:CEQ07_02095, our:CEQ07_11255, our:CEQ07_06415, aprs:BI364_15200, pfq:QQ39_17445, cvo:CVOL_0997, dak:DaAHT2_0048, our:CEQ07_04645, put:PT7_3282, rva:Rvan_3589, fva:FV113G1_32030, our:CEQ07_05975, tbn:TBH_C2146, vim:GWK91_05740, our:CEQ07_03245, haxi:HAALTHF_04080n, our:CEQ07_03240, ais:BUW96_04600